D-Arginine and D-ornithine metabolism in Fusobacterium hwasookii ChDC F300
Subsystem of 1307444.5 (emmamglass/PATHGENN), a genome-scale metabolic model of Fusobacterium hwasookii ChDC F300. It holds 4 reactions and 4 genes.
The model file names no subsystems; reactions are grouped by the subsystem or pathway that their identifiers have in BiGG, VMH, KEGG or MetaCyc, so a group may be only a fragment of its pathway.
Identifiers like fhw:RN87_08640 are KEGG genes, often of other species, which seem to stand in for this genome's matching genes.

reaction | equation | compartment | EC | gene rule | PMID
rxn00472_c: Ornithine Racemase | Ornithine <=> D-Ornithine | cytosol | 5.1.1.10, 5.1.1.12, 5.1.1.9 | fhw:RN87_08640 | -
rxn01780_c: D-Ornithine 4,5-aminomutase | D-Ornithine <=> 2,4-Diaminopentanoate | cytosol | 5.4.3.5 | fhw:RN87_08660 or fhw:RN87_08665 | -
rxn02931_c: D-Threo-2,4-Diaminopentanoate:Nadp+ Oxidoreductase(Deaminating) | H2O + NADP + 2,4-Diaminopentanoate <=> 2-Amino-4-oxopentanoate + NADPH + NH3 + H+ | cytosol | 1.4.1.12 | fhw:RN87_08680 | -
rxn02930_c: D-threo-2,4-diaminopentanoate:NAD+ oxidoreductase (deaminating) | H2O + NAD + 2,4-Diaminopentanoate <=> NADH + NH3 + H+ + 2-Amino-4-oxopentanoate | cytosol | 1.4.1.12 | fhw:RN87_08680 | -

Genes: fhw:RN87_08640, fhw:RN87_08660, fhw:RN87_08665, fhw:RN87_08680